Sulfur relay system - Enterobacter hormaechei subsp. steigerwaltii
KEGG pathway ecly04122
Organism: Enterobacter hormaechei subsp. steigerwaltii (Prokaryotes > Bacteria > Enterobacteria > Enterobacter)
The steps and any description are KEGG's general ones. This genome's genes are matched to them by orthology.
Class: Genetic Information Processing > Folding, sorting and degradation

## Interactions and regulation (reference wiring, genes placed by orthology)
- LI62_18060 [iscS] activates sseA.
- LI62_18060 [iscS] activates LI62_23285 [tusA].
- LI62_23285 [tusA] activates LI62_22695 [tusD].
- LI62_22695 [tusD] activates LI62_22690 [tusC] and LI62_08525 [tusE].
- LI62_08525 [tusE] activates mnmA by binding.
- moaD binds LI62_07755 [moeB].
- moaD activates moaE.
- LI62_09745 [ynjE] is linked to LI62_18060 [iscS] (relation type not given).
- LI62_18060 [iscS] activates LI62_07755 [moeB].
- LI62_22685 [tusB] activates LI62_22690 [tusC].
- LI62_18060 [iscS] activates LI62_05295 [thiI].
- LI62_05295 [thiI] binds LI62_01720 [thiF].
- LI62_01715 [thiS] activates LI62_01720 [thiF].

## Genes
- mnmA (LI62_09260): tRNA 2-thiouridylase [K00566; EC 2.8.1.13]
- sseA (LI62_18010): 3-mercaptopyruvate sulfurtransferase [K01011; EC 2.8.1.1, 2.8.1.2]
- LI62_01720: molybdopterin biosynthesis protein MoeB [K03148; EC 2.7.7.73]
- LI62_05295: tRNA s(4)U8 sulfurtransferase [K03151; EC 2.8.1.4]
- LI62_01715: sulfur carrier protein [K03154]
- moaE (LI62_07455): molybdopterin guanine dinucleotide biosynthesis protein MoaE [K03635; EC 2.8.1.12]
- moaD (LI62_07450): sulfur-carrier protein [K03636]
- moaC (LI62_07445): molybdenum cofactor biosynthesis protein MoaC [K03637; EC 4.6.1.17]
- LI62_07440: molybdopterin biosynthesis protein B [K03638; EC 2.7.7.75]
- moaA (LI62_07435): molybdenum cofactor biosynthesis protein A [K03639; EC 4.1.99.22]
- mogA (LI62_03830): molybdenum cofactor biosynthesis protein MogA [K03831; EC 2.7.7.75]
- LI62_23285: sulfur transfer protein SirA [K04085; EC 2.8.1.-]
- LI62_18060: cysteine desulfurase [K04487; EC 2.8.1.7]
- LI62_22695: sulfur transfer complex subunit TusD [K07235; EC 2.8.1.-]
- LI62_22690: sulfur relay protein TusC [K07236]
- LI62_22685: sulfur transfer complex subunit TusB [K07237]
- LI62_08525: sulfur transfer protein TusE [K11179; EC 2.8.1.-]
- LI62_09745: thiosulfate sulfurtransferase [K21028; EC 2.8.1.11]
- LI62_07755: molybdopterin-synthase adenylyltransferase [K21029; EC 2.7.7.80]
